Pyrimidine metabolism in Pannonibacter phragmitetus
Subsystem of KBase model GCF_001484065.1, a genome-scale metabolic model of Pannonibacter phragmitetus. It holds 48 reactions and 39 genes.
The model file names no subsystems; reactions are grouped by the subsystem or pathway that their identifiers have in BiGG, VMH, KEGG or MetaCyc, so a group may be only a fragment of its pathway.

1. ATP:CMP phosphotransferase (rxn00364_c0), EC 2.7.4.14, 2.7.4.25
   ATP + CMP + H+ <=> ADP + CDP  (cytosol)
   Genes: APZ00_RS05355

2. 2'-Deoxycytidine diphosphate:oxidized-thioredoxin 2'-oxidoreductase (rxn06076_c0), EC 1.17.4.1
   CDP + trdrd => H2O + dCDP + trdox  (cytosol)
   Genes: APZ00_RS04975 and APZ00_RS04970 and APZ00_RS04965

3. ATP:dCDP phosphotransferase (rxn01673_c0), EC 2.7.4.6
   ATP + dCDP <=> ADP + dCTP  (cytosol)
   Genes: APZ00_RS18395

4. dCTP aminohydrolase (rxn01672_c0), EC 3.5.4.13
   H2O + H+ + dCTP => NH3 + dUTP  (cytosol)
   Genes: APZ00_RS00395

5. ATP:dUDP phosphotransferase (rxn01678_c0), EC 2.7.4.6
   ATP + dUDP <=> ADP + dUTP  (cytosol)
   Genes: APZ00_RS18395

6. dUTP nucleotidohydrolase (rxn01519_c0), EC 3.6.1.19, 3.6.1.23
   H2O + dUTP => PPi + 2 H+ + dUMP  (cytosol)
   Genes: APZ00_RS04720

7. ATP:deoxyuridine 5'-phosphotransferase (rxn01518_c0), EC 2.7.1.21
   ATP + Deoxyuridine <=> ADP + H+ + dUMP  (cytosol)
   Genes: APZ00_RS13585

8. 2'-Deoxyuridine 5'-monophosphate phosphohydrolase (rxn01521_c0), EC 3.1.3.5
   H2O + dUMP => Phosphate + Deoxyuridine  (cytosol)
   Genes: (APZ00_RS21210 and APZ00_RS24055) or APZ00_RS18960

9. deoxyuridine:orthophosphate 2-deoxy-D-ribosyltransferase (rxn01799_c0), EC 2.4.2.1, 2.4.2.23, 2.4.2.3
   Phosphate + Deoxyuridine <=> Uracil + deoxyribose-1-phosphate  (cytosol)
   Genes: APZ00_RS03355

10. uracil hydro-lyase (adding D-ribose 5-phosphate;pseudouridine-5'-phosphate-forming) (rxn00776_c0), EC 3.2.-.-, 4.2.1.70
   Uracil + ribose-5-phosphate => H2O + Pseudouridine 5'-phosphate  (cytosol)
   Genes: (APZ00_RS05025 and APZ00_RS03175) or (APZ00_RS21500 and APZ00_RS09650 and APZ00_RS23915 and APZ00_RS09350)

11. UMP:diphosphate phospho-alpha-D-ribosyltransferase (rxn00711_c0), EC 2.4.2.9
   Uracil + PRPP => PPi + H+ + UMP  (cytosol)
   Genes: APZ00_RS03390

12. UDP-glucose glucophosphohydrolase (rxn00212_c0), EC 3.6.1.45, 3.6.1.8, 3.6.1.9
   H2O + UDP-glucose <=> 2 H+ + Glucose-1-phosphate + UMP  (cytosol)
   Genes: APZ00_RS21210

13. Uridine 5'-monophosphate phosphohydrolase (rxn00708_c0), EC 3.1.3.5
   H2O + UMP => Phosphate + Uridine  (cytosol)
   Genes: APZ00_RS21210 and APZ00_RS24055

14. 5,6-Dihydrouracil:NADP+ oxidoreductase (rxn00720_c0), EC 1.3.1.2
   NADP + Hydrouracil <=> NADPH + H+ + Uracil  (cytosol)
   Genes: APZ00_RS08780

15. thymidine:phosphate deoxy-alpha-D-ribosyltransferase (rxn01146_c0), EC 2.4.2.2, 2.4.2.4
   Phosphate + Thymidine <=> Thymine + deoxyribose-1-phosphate  (cytosol)
   Genes: APZ00_RS03365

16. 5,6-Dihydrothymine:NADP+ oxidoreductase (rxn01028_c0), EC 1.3.1.2
   NADP + Dihydrothymine <=> NADPH + H+ + Thymine  (cytosol)
   Genes: APZ00_RS08780

17. 5,10-Methylenetetrahydrofolate:dUMP C-methyltransferase (rxn01520_c0), EC 2.1.1.45
   5-10-Methylenetetrahydrofolate + dUMP => dTMP + Dihydrofolate  (cytosol)
   Genes: APZ00_RS14505

18. Thymidylate 5'-phosphohydrolase (rxn01145_c0), EC 3.1.3.35, 3.1.3.5
   H2O + dTMP => Phosphate + Thymidine  (cytosol)
   Genes: APZ00_RS21210 and APZ00_RS24055

19. ATP:thymidine 5'-phosphotransferase (rxn01143_c0), EC 2.7.1.21
   ATP + Thymidine <=> ADP + H+ + dTMP  (cytosol)
   Genes: APZ00_RS13585

20. ATP:dTMP phosphotransferase (rxn01513_c0), EC 2.7.4.12, 2.7.4.13, 2.7.4.9
   ATP + H+ + dTMP <=> ADP + dTDP  (cytosol)
   Genes: APZ00_RS18350

21. ATP:dTDP phosphotransferase (rxn01512_c0), EC 2.7.4.6
   ATP + dTDP <=> ADP + TTP  (cytosol)
   Genes: APZ00_RS18395

22. ATP:dCMP phosphotransferase (rxn01219_c0), EC 2.7.4.14, 2.7.4.25
   ATP + H+ + dCMP <=> ADP + dCDP  (cytosol)
   Genes: APZ00_RS05355

23. NADPH:oxidized-thioredoxin oxidoreductase (rxn05289_c0), EC 1.6.4.5, 1.8.1.9
   NADPH + H+ + trdox <=> NADP + trdrd  (cytosol)
   Genes: APZ00_RS13770

24. 2'-Deoxyuridine 5'-diphosphate:oxidized-thioredoxin 2'-oxidoreductase (rxn06075_c0), EC 1.17.4.1
   UDP + trdrd => H2O + dUDP + trdox  (cytosol)
   Genes: APZ00_RS04975 and APZ00_RS04970 and APZ00_RS04965

25. ATP:CDP phosphotransferase (rxn00409_c0), EC 2.7.4.6
   ATP + CDP <=> ADP + CTP  (cytosol)
   Genes: APZ00_RS18395

26. UTP:ammonia ligase(ADP-forming) (rxn00410_c0), EC 6.3.4.2
   ATP + NH3 + UTP <=> ADP + Phosphate + CTP + 2 H+  (cytosol)
   Genes: APZ00_RS17985

27. CTP aminohydrolase (rxn00407_c0), EC 3.5.4.13
   H2O + CTP + H+ => NH3 + UTP  (cytosol)
   Genes: APZ00_RS00395

28. UTP:L-glutamine amido-ligase (ADP-forming) (rxn00412_c0), EC 6.3.4.2
   H2O + ATP + L-Glutamine + UTP => ADP + Phosphate + L-Glutamate + CTP + 2 H+  (cytosol)
   Genes: APZ00_RS17985

29. ATP:UDP phosphotransferase (rxn00117_c0), EC 2.7.4.6
   ATP + UDP <=> ADP + UTP  (cytosol)
   Genes: APZ00_RS18395

30. 2'-Deoxycytidine 5'-monophosphate phosphohydrolase (rxn01218_c0), EC 3.1.3.-, 3.1.3.5
   H2O + dCMP => Phosphate + Deoxycytidine  (cytosol)
   Genes: APZ00_RS21210 and APZ00_RS24055

31. Deoxycytidine aminohydrolase (rxn01800_c0), EC 3.5.4.14, 3.5.4.5
   H2O + H+ + Deoxycytidine => NH3 + Deoxyuridine  (cytosol)
   Genes: APZ00_RS03350

32. Cytosine aminohydrolase (rxn00717_c0), EC 3.5.4.1
   H2O + H+ + Cytosine => NH3 + Uracil  (cytosol)
   Genes: APZ00_RS08980 and APZ00_RS12535

33. Orotidine-5'-phosphate:diphosphate phospho-alpha-D-ribosyl-transferase (rxn01362_c0), EC 2.4.2.10
   PRPP + Orotate => PPi + H+ + Orotidylic acid  (cytosol)
   Genes: APZ00_RS22125

34. orotidine-5'-phosphate carboxy-lyase (UMP-forming) (rxn00710_c0), EC 4.1.1.23
   H+ + Orotidylic acid => CO2 + UMP  (cytosol)
   Genes: APZ00_RS04710

35. (S)-Dihydroorotate amidohydrolase (rxn01465_c0), EC 3.5.2.3
   H2O + S-Dihydroorotate <=> H+ + N-Carbamoyl-L-aspartate  (cytosol)
   Genes: APZ00_RS00750 and APZ00_RS20045

36. 2',3'-Cyclic CMP 3'-nucleotidohydrolase (rxn02762_c0), EC 3.1.4.16
   H2O + 2',3'-Cyclic CMP => H+ + 3'-CMP  (cytosol)
   Genes: APZ00_RS01900

37. Cytidine-5'-monophosphate phosphohydrolase (rxn00363_c0), EC 3.1.3.5, 3.1.3.91
   H2O + CMP => Phosphate + Cytidine  (cytosol)
   Genes: APZ00_RS21210 and APZ00_RS24055

38. ITP:cytidine 5'-phosphotransferase (rxn00707_c0), EC 2.7.1.48
   ITP + Cytidine <=> CMP + H+ + IDP  (cytosol)
   Genes: APZ00_RS05355

39. Cytidine aminohydrolase (rxn01368_c0), EC 3.5.4.5
   H2O + H+ + Cytidine => NH3 + Uridine  (cytosol)
   Genes: APZ00_RS03350

40. 2',3'-Cyclic UMP 3'-nucleotidohydrolase (rxn02522_c0), EC 3.1.4.16
   H2O + 2',3'-Cyclic UMP => H+ + 3'-UMP  (cytosol)
   Genes: APZ00_RS01900

41. 5-Methylcytosine aminohydrolase (rxn01025_c0), EC 3.5.4.1
   H2O + H+ + 5-Methylcytosine => NH3 + Thymine  (cytosol)
   Genes: APZ00_RS08980 and APZ00_RS12535

42. P1,P4-bis(5'-uridyl)-tetraphosphate uridylohydrolase (rxn00714_c0), EC 3.6.1.17
   H2O + UppppU => UTP + H+ + UMP  (cytosol)
   Genes: APZ00_RS20975

43. hydrogen-carbonate:L-glutamine amido-ligase (ADP-forming, carbamate-phosphorylating) (rxn00414_c0), EC 6.3.5.5
   H2O + 2 ATP + L-Glutamine + H2CO3 => 2 ADP + Phosphate + L-Glutamate + 2 H+ + Carbamoylphosphate  (cytosol)
   Genes: APZ00_RS13855 and APZ00_RS13875

44. Carbamoyl-phosphate:L-aspartate carbamoyltransferase (rxn01018_c0), EC 2.1.3.2
   L-Aspartate + Carbamoylphosphate => Phosphate + H+ + N-Carbamoyl-L-aspartate  (cytosol)
   Genes: APZ00_RS20040

45. 5,6-Dihydrouracil amidohydrolase (rxn01626_c0), EC 3.5.2.2
   H2O + Hydrouracil => H+ + 3-Ureidopropanoate  (cytosol)
   Genes: APZ00_RS18210

46. N-Carbamoyl-beta-alanine amidohydrolase (rxn00654_c0), EC 3.5.1.6
   H2O + 2 H+ + 3-Ureidopropanoate => CO2 + NH3 + beta-Alanine  (cytosol)
   Genes: APZ00_RS18220

47. 5,6-Dihydrothymine amidohydrolase (rxn02190_c0), EC 3.5.2.2
   H2O + Dihydrothymine => H+ + 3-Ureidoisobutyrate  (cytosol)
   Genes: APZ00_RS18210

48. 3-Ureidoisobutyrate amidohydrolase (rxn03188_c0), EC 3.5.1.6
   H2O + 2 H+ + 3-Ureidoisobutyrate => CO2 + NH3 + 3-Aminoisobutanoate  (cytosol)
   Genes: APZ00_RS18220

Genes: APZ00_RS05355, APZ00_RS18395, APZ00_RS18220, APZ00_RS21210, APZ00_RS24055, APZ00_RS04710, APZ00_RS08980, APZ00_RS12535, APZ00_RS22125, APZ00_RS00750, APZ00_RS20045, APZ00_RS01900, APZ00_RS03365, APZ00_RS13585, APZ00_RS05025, APZ00_RS03175, APZ00_RS21500, APZ00_RS09650, APZ00_RS23915, APZ00_RS09350, APZ00_RS03390, APZ00_RS17985, APZ00_RS20040, APZ00_RS20975, APZ00_RS00395, APZ00_RS13855, APZ00_RS13875, APZ00_RS03350, APZ00_RS18210, APZ00_RS08780, APZ00_RS04975, APZ00_RS04970, APZ00_RS04965, APZ00_RS18960, APZ00_RS03355, APZ00_RS04720, APZ00_RS18350, APZ00_RS13770, APZ00_RS14505